Bacteroides_massiliensis_B846dnLKV334 (opencobra/cobratoolbox): Tyrosine metabolism
Organism: Phocaeicola massiliensis
5 reactions and 4 genes.

1. 3, 4-Dihydroxyphenylethyleneglycol:NAD+ Oxidoreductase, EC 1.1.1.1
   3,4-Dihydroxymandelaldehyde + H+ + NADH <=> 3,4-Dihydroxyphenylethyleneglycol + NAD+  (cytosol)
   Genes: g.29559.CDS.2285

2. Arogenate dehydrogenase (NAD+)
   L-Arogenate + NAD+ <=> CO2 + NADH + L-tyrosine  (cytosol)
   Genes: 1121098.3.peg.2208

3. Tyrosine Transaminase, EC 2.6.1.1, 2.6.1.5, 2.6.1.57
   2-Oxoglutarate + L-tyrosine <=> 3-(4-hydroxyphenyl)pyruvate + L-glutamate(1-)  (cytosol)
   Genes: 1121098.4.peg.752

4. prephenate dehydrogenase, EC 1.3.1.12
   NAD+ + Prephenate => 3-(4-hydroxyphenyl)pyruvate + CO2 + NADH  (cytosol)
   Genes: 1121098.3.peg.2208

5. PrephenateNADP+ oxidoreductase(decarboxylating), EC 1.3.1.13
   NADP+ + Prephenate => 3-(4-hydroxyphenyl)pyruvate + CO2 + NADPH  (cytosol)
   Genes: g.29559.CDS.2055

Genes: g.29559.CDS.2285, 1121098.3.peg.2208, g.29559.CDS.2055, 1121098.4.peg.752